AGORA2 Escherichia coli KTE86: Alanine and aspartate metabolism
Organism: Escherichia coli KTE86
12 reactions and 19 genes.

- L-alanine <-> D-alanine in the cytosol. Alanine Racemase (EC 5.1.1.1), encoded by 1182691.3.1544.peg or 1182691.3.4677.peg.
- 2 D-alanine + ATP -> ADP + D-Alanyl-D-alanine + proton + hydrogenphosphate in the cytosol. D-alanine--D-alanine ligase (EC 6.3.2.4), no gene assigned.
- D-alanine + Flavin adenine dinucleotide oxidized + Water -> Flavin adenine dinucleotide reduced + Ammonium + Pyruvate in the cytosol. D-Amino acid dehydrogenase (EC 1.4.99.1), encoded by A1W5_RS14355 or WP_001266908.1.
- N-acetyl-L-aspartate(2-) + Water -> Acetate + L-aspartate in the cytosol. N-Acetyl-L-Aspartate Amidohydrolase (EC 3.5.1.15), encoded by A1W5_RS11880.
- L-aspartate + ATP + L-citrulline -> AMP + N(omega)-(L-Arginino)succinate + proton + Diphosphate in the cytosol. Argininosuccinate Synthase (EC 6.3.4.5), encoded by 1182691.3.3756_23.peg.
- N(omega)-(L-Arginino)succinate <-> L-arginine + Fumarate in the cytosol. Argininosuccinate Lyase (EC 4.3.2.1), encoded by 1182691.3.1441_25.peg or 1182691.3.4579_26.peg.
- L-aspartate + ATP + L-glutamine + Water -> AMP + L-asparagine + L-glutamate + proton + Diphosphate in the cytosol. Asparagine Synthase (Glutamine-Hydrolysing) (EC 6.3.5.4), encoded by 1182691.3.874_11.peg.
- L-aspartate + ATP + Ammonium <-> ADP + L-asparagine + proton + hydrogenphosphate in the cytosol. L Aspartate ammonia ligase ADP forming, encoded by A1W5_RS04970.
- L-asparagine + Water -> L-aspartate + Ammonium in the cytosol. L-Asparagine Amidohydrolase / Cyanoamino Acid Metabolism / Nitrogen Metabolism Ec:3.5.1.1 Ec:3.5.1.38, encoded by 1182691.3.2079_16.peg or 1182691.3.3370_15.peg.
- L-aspartate + ATP + Ammonium -> AMP + L-asparagine + proton + Diphosphate in the cytosol. asparagine synthetase (EC 6.3.1.1), encoded by 1182691.3.4346.peg.
- L-aspartate -> Fumarate + Ammonium in the cytosol. L-aspartase (EC 4.3.1.1), encoded by WP_000069437.1 or A1W5_RS16460.
- 2-Oxoglutarate + L-aspartate <-> L-glutamate + Oxaloacetate in the cytosol. Aspartate Transaminase (EC 2.6.1.1), encoded by 1182691.3.1132.peg or 1182691.3.1229.peg or 1182691.3.483.peg or 1182691.3.89.peg.

Genes: 1182691.3.1544.peg, 1182691.3.4677.peg, 1182691.3.1441_25.peg, 1182691.3.4579_26.peg, 1182691.3.3756_23.peg, 1182691.3.874_11.peg, 1182691.3.4346.peg, A1W5_RS04970, WP_000069437.1, A1W5_RS16460, 1182691.3.1132.peg, 1182691.3.1229.peg, 1182691.3.483.peg, 1182691.3.89.peg, A1W5_RS14355, WP_001266908.1, A1W5_RS11880, 1182691.3.2079_16.peg, 1182691.3.3370_15.peg